Butirosin and neomycin biosynthesis in Thermosipho melanesiensis (strain BI429 / DSM 12029)
Subsystem of Path2Models BMID000000141767, a genome-scale metabolic model of Thermosipho melanesiensis (strain BI429 / DSM 12029). It holds 2 reactions and 2 genes.
The model assigns no subsystems; reactions are grouped by the KEGG pathway of their KEGG reaction, so a group may be only a fragment of its pathway. Arrows are two-way because the pipeline did not curate directions.

- H(+) + beta-D-glucose 6-phosphate(2-) + ADP <=> ATP + D-glucopyranose in the intracellular. ATP:D-glucose 6-phosphotransferase (EC 2.7.1.1, 2.7.1.2), encoded by Tmel_1141. KEGG R00299.
- 2 H(+) + NADH(2-) + flavin mononucleotide <=> FMNH2 + NAD(+) in the intracellular. FMNH2:NAD+ oxidoreductase (EC 1.5.1.-, 1.5.1.29, 1.5.1.39, 1.5.1.41, 1.5.1.42), encoded by MetaCyc_GHM1_8_MONOMER. KEGG R05705.

Genes: Tmel_1141, MetaCyc_GHM1_8_MONOMER